Nicotinate and nicotinamide metabolism in Staphylococcus lugdunensis HKU09-01
Subsystem of 698737.3 (emmamglass/PATHGENN), a genome-scale metabolic model of Staphylococcus lugdunensis HKU09-01. It holds 16 reactions and 19 genes.
The model file names no subsystems; reactions are grouped by the subsystem or pathway that their identifiers have in BiGG, VMH, KEGG or MetaCyc, so a group may be only a fragment of its pathway.
Identifiers like cug:C1N91_03625 are KEGG genes, often of other species, which seem to stand in for this genome's matching genes.

1. NAD diphosphatase, EC 3.6.1.22, 3.6.1.9
   NAD + H2O => Nicotinamide ribonucleotide + AMP + 2 H+  (cytosol)
   Genes: cug:C1N91_03625

2. Nicotinamide-D-ribonucleotide amidohydrolase, EC 3.5.1.42
   H2O + Nicotinamide ribonucleotide <=> NH3 + Nicotinate ribonucleotide  (cytosol)
   Genes: scap:AYP1020_0593

3. Deamino-NAD+ nucleotidohydrolase, EC 3.6.1.22, 3.6.1.9
   Deamido-NAD + H2O <=> Nicotinate ribonucleotide + AMP + 2 H+  (cytosol)
   Genes: cug:C1N91_03625

4. Atp:Nicotinamide-Nucleotide Adenylyltransferase, Nucleus, EC 2.7.7.1, 2.7.7.18
   ATP + Nicotinate ribonucleotide => PPi + Deamido-NAD  (cytosol)
   Genes: slg:SLGD_01321 or clt:CM240_1495 or smf:Smon_0517 or mul:MUL_3692

5. Nad(+) Synthetase, EC 6.3.1.5, 6.3.5.1
   ATP + NH3 + Deamido-NAD => NAD + PPi + AMP + 2 H+  (cytosol)
   Genes: slg:SLGD_01015

6. Nicotinate D-ribonucleotide phosphohydrolase, EC 3.1.3.5
   H2O + Nicotinate ribonucleotide => Nicotinate D-ribonucleoside + Phosphate  (cytosol)
   Genes: ssch:LH95_09130 or bpus:UP12_04735 or bih:BIP78_1623 or hyz:AXW84_04670

7. Nicotinate D-ribonucleoside:orthophosphate ribosyltransferase, EC 2.4.2.1
   Nicotinate D-ribonucleoside + Phosphate <=> H+ + Niacin + Ribose 1-phosphate  (cytosol)
   Genes: slg:SLGD_00877

8. Nicotinamidase, EC 3.5.1.19, 3.5.1.4
   Nicotinamide + H2O <=> Niacin + NH3  (cytosol)
   Genes: tep:TepRe1_1603

9. Nicotinate Phosphoribosyltransferase, EC 2.4.2.11
   PPi + Nicotinate ribonucleotide <=> PRPP + Niacin  (cytosol)
   Genes: aaxa:NCTC10138_01451 or slg:SLGD_01014

10. N-Ribosylnicotinamide:orthophosphate ribosyltransferase, EC 2.4.2.1
   Phosphate + N-Ribosylnicotinamide <=> H+ + Nicotinamide + Ribose 1-phosphate  (cytosol)
   Genes: slg:SLGD_00877

11. Atp:Nicotinamide-Nucleotide Adenylyltransferase, Nucleus, EC 2.7.7.1, 2.7.7.18
   ATP + Nicotinamide ribonucleotide <=> NAD + PPi  (cytosol)
   Genes: slg:SLGD_01321 or clt:CM240_1495 or smf:Smon_0517 or mul:MUL_3692

12. Nicotinamide ribonucleotide phosphohydrolase, EC 3.1.3.5
   H2O + Nicotinamide ribonucleotide <=> N-Ribosylnicotinamide + Phosphate  (cytosol)
   Genes: ssch:LH95_09130 or bpus:UP12_04735 or bih:BIP78_1623 or hyz:AXW84_04670

13. N-ribosylnicotinamide ribohydrolase, EC 3.2.2.-, 3.2.2.1
   H2O + N-Ribosylnicotinamide => beta-D-Ribofuranose + H+ + Nicotinamide  (cytosol)
   Genes: slg:SLGD_00742 or ppe:PEPE_0161

14. ATP:N-ribosylnicotinamide 5'-phosphotransferase, EC 2.7.1.22
   ATP + N-Ribosylnicotinamide <=> ADP + H+ + Nicotinamide ribonucleotide  (cytosol)
   Genes: smf:Smon_0517

15. Rxnbwi-19.X, EC 2.7.1.23
   ATP + NAD <=> NADP + ADP + H+  (cytosol)
   Genes: slg:SLGD_01862

16. Quinolinate Synthase, EC 2.5.1.72
   Iminoaspartate + Glycerone-phosphate => Quinolinate + 2 H2O + Phosphate + H+  (cytosol)
   Genes: saga:M5M_19155